One subsystem of AGORA2 Acinetobacter pittii TG6411, a genome-scale metabolic model of Acinetobacter pittii TG6411, version 2.01: 66 reactions and 52 genes.

reaction | equation | compartment | EC | gene rule | PMID
Adenylate Kinase | AMP + ATP <=> 2 ADP | cytosol | 2.7.4.3 | 1221309.3.418_17.peg | -
Adentylate Kinase (GTP) | AMP + GTP <=> ADP + GDP | cytosol | 2.7.4.10, 2.7.4.4 | 1221309.3.418_17.peg | -
Adenylate Cyclase | ATP => 3,5-cyclic AMP(1-) + Diphosphate | cytosol | 4.6.1.1 | (B801_RS0109795 or B801_RS0105480 or B801_RS0107655) or (B801_RS0107655 or B801_RS0105480 or B801_RS0109795) | -
3, 5-Cyclic-Nucleotide Phosphodiesterase | 3,5-cyclic AMP(1-) + H2O => AMP + H+ | cytosol | 3.1.4.17, 3.1.4.53 | WP_017399634.1 or B801_RS0115355 | -
ADPribose Diphosphatase | ADPribose + H2O => AMP + 2 H+ + alpha-D-Ribose 5-phosphate | cytosol | 3.6.1.13 | B801_RS0113660 or B801_RS0115360 or WP_017400079.1 or WP_025466600.1 | -
Adenylosuccinate Synthase | L-aspartate + GTP + IMP => N6-(1,2-Dicarboxyethyl)-AMP + GDP + 2 H+ + phosphate | cytosol | 6.3.4.4 | 1221309.3.1609.peg | -
Ap4A hydrolase | P(1),P(4)-bis(5-adenosyl) tetraphosphate(4-) + H2O => 2 ADP + 2 H+ | cytosol | 3.6.1.41 | B801_RS0102545 | -
3, 5-Bisphosphate Nucleotidase | H2O + adenosine 3,5-bismonophosphate(4-) => AMP + phosphate | cytosol | 3.1.3.7, 3.1.3.97 | B801_RS0109745 | -
3,5-Cyclic-nucleotide 5-nucleotidohydrolase | 3,5-Cyclic nucleotide + H2O <=> Nucleoside 5-phosphate | cytosol | - | B801_RS0115355 or WP_017399634.1 | -
Cytidylate Kinase (CMP) | ATP + CMP <=> ADP + CDP | cytosol | 2.7.4.14, 2.7.4.25 | B801_RS0109625 or WP_017399506.1 | -
adenylate kinase (CTP) | AMP + CTP <=> ADP + CDP | cytosol | - | 1221309.3.418_17.peg | -
Nucleoside-Diphosphate Kinase (ATP:CDP) | ATP + CDP <=> ADP + CTP | cytosol | 2.7.4.6 | B801_RS0103730 or WP_000963851.1 | -
dCTP deaminase | CTP + H2O + H+ => Ammonium + UTP | cytosol | 3.5.4.13 | WP_003653416.1 or B801_RS0112090 | -
CTP Synthase (NH3) | ATP + Ammonium + UTP => ADP + CTP + 2 H+ + phosphate | cytosol | 6.3.4.2 | B801_RS0117570 or (WP_002120583.1 or B801_RS0101930) | -
Nucleoside-Diphosphate Kinase (ATP:UDP) | ATP + UDP <=> ADP + UTP | cytosol | 2.7.4.6 | 1221309.3.725_16.peg | -
Uridine triphosphate:AMP phosphotransferase | AMP + UTP <=> ADP + UDP | cytosol | 2.7.4.10 | 1221309.3.418_17.peg | -
Ribonucleoside-Diphosphate Reductase (CDP) | CDP + Reduced thioredoxin => dCDP + H2O + Oxidized thioredoxin | cytosol | 1.17.4.1 | B801_RS0111875 or B801_RS0111885 | -
adenylate kinase (dCTP) | AMP + dCTP <=> ADP + dCDP | cytosol | - | 1221309.3.418_17.peg | -
Cytidylate Kinase (dCMP) | ATP + dCMP <=> ADP + dCDP | cytosol | 2.7.4.13, 2.7.4.14, 2.7.4.25 | B801_RS0109625 or WP_017399506.1 | -
Nucleoside-Diphosphate Kinase (ATP:dCDP) | ATP + dCDP <=> ADP + dCTP | cytosol | 2.7.4.6 | B801_RS0103730 or WP_000963851.1 | -
dCTP deaminase | dCTP + H2O + H+ => dUTP + Ammonium | cytosol | 3.5.4.13 | WP_003653416.1 or B801_RS0112090 | -
adenylate kinase (dUTP) | AMP + dUTP <=> ADP + dUDP | cytosol | - | 1221309.3.418_17.peg | -
Nucleoside-Diphosphate Kinase (ATP:dUDP) | ATP + dUDP <=> ADP + dUTP | cytosol | 2.7.4.6 | B801_RS0103730 or WP_000963851.1 | -
ATP:dUMP Phosphotransferase | ATP + dUMP <=> ADP + dUDP | cytosol | 3.2.1.18 | (B801_RS0118655 or WP_002116973.1) or WP_017399255.1 | -
Deoxyguanylate Kinase (dGMP:ATP) | ATP + dGMP <=> ADP + dGDP | cytosol | 2.7.4.12, 2.7.4.13, 2.7.4.8 | (WP_002116973.1 or B801_RS0118655) or WP_017398991.1 or (B801_RS0118655 or WP_002116973.1) | -
adenylate kinase (dGTP) | AMP + dGTP <=> ADP + dGDP | cytosol | - | 1221309.3.418_17.peg | -
Nucleoside-Diphosphate Kinase (ATP:dGDP) | ATP + dGDP <=> ADP + dGTP | cytosol | 2.7.4.6 | B801_RS0103730 or WP_000963851.1 | -
Nucleoside triphosphate tripolyhydrolase | dGTP + H2O => Deoxyguanosine + triphosphate(5-) | cytosol | 3.1.5.1 | WP_017399244.1 | -
adenylate kinase (Inorganic triphosphate) | AMP + triphosphate(5-) <=> ADP + Diphosphate | cytosol | 2.7.4.3 | WP_002117671.1 or B801_RS0102150 | -
Deoxyuridine Phosphorylase | Deoxyuridine + phosphate <=> 2-Deoxy-D-ribose 1-phosphate + uracil | cytosol | 2.4.2.1, 2.4.2.2, 2.4.2.3, 2.4.2.4 | B801_RS0105240 | -
IMP Dehydrogenase | H2O + IMP + NAD+ => H+ + NADH + Xanthosine 5-phosphate | cytosol | 1.1.1.205 | 1221309.3.2249_19.peg | -
GMP Synthase | ATP + L-glutamine + H2O + Xanthosine 5-phosphate => AMP + L-glutamate + GMP + 2 H+ + Diphosphate | cytosol | 6.3.5.2 | 1221309.3.2478_17.peg | -
Guanylate Kinase (GMP:ATP) | ATP + GMP <=> ADP + GDP | cytosol | 2.7.4.8 | (B801_RS0118655 or WP_002116973.1) or (B801_RS0118655 or WP_002116973.1) | -
guanylate kinase (GMPdATP) | dATP + GMP <=> dADP + GDP | cytosol | 2.7.4.8 | B801_RS0118655 or WP_002116973.1 | -
adenylate kinase (dATP) | AMP + dATP <=> ADP + dADP | cytosol | - | 1221309.3.418_17.peg | -
Nucleoside-Diphosphate Kinase (ATP:dADP) | ATP + dADP <=> ADP + dATP | cytosol | 2.7.4.6 | B801_RS0103730 or WP_000963851.1 | -
ATP:AMP Phosphotransferase Ec:2.7.4.11 | ATP + dAMP(2-) <=> ADP + dADP | cytosol | 2.7.4.11 | B801_RS0102150 or WP_002117671.1 | -
5-Nucleotidase (GMP) | GMP + H2O => Guanosine + phosphate | cytosol | 3.1.3.5 | B801_RS0104340 | -
Guanosine Aminohydrolase | Guanosine + H2O + H+ <=> Ammonium + xanthosine | cytosol | 3.5.4.15 | B801_RS0102960 | -
Purine-Nucleoside Phosphorylase (Xanthosine) | phosphate + xanthosine <=> alpha-D-Ribose 1-phosphate + Xanthine | cytosol | 2.4.2.-, 2.4.2.1 | B801_RS0105240 or B801_RS0114825 | -
Purine-Nucleoside Phosphorylase (Adenosine) | Adenosine + phosphate <=> Adenine + alpha-D-Ribose 1-phosphate | cytosol | 2.4.2.1 | B801_RS0105240 | -
5-Nucleotidase (XMP) | H2O + Xanthosine 5-phosphate => phosphate + xanthosine | cytosol | 3.1.3.5 | B801_RS0104340 | -
Inosine hydrolase | H2O + Inosine => Hypoxanthine + D-ribose | cytosol | 3.2.2.8 | WP_017400265.1 | -
hypoxanthine dehydrogenase | H2O + Hypoxanthine + NAD+ => H+ + NADH + Xanthine | cytosol | 1.17.1.4 | B801_RS0101850 or B801_RS0101855 or B801_RS0101855 | -
Nucleoside-Diphosphate Kinase (ATP:GDP) | ATP + GDP <=> ADP + GTP | cytosol | 2.7.4.6 | B801_RS0103730 or WP_000963851.1 | -
Nucleoside-Diphosphate Kinase (ATP:DIDP) | ATP + dIDP <=> ADP + dITP(4-) | cytosol | 2.7.4.6 | WP_000963851.1 | -
ATP:nucleoside-phosphate phosphotransferase | ATP + Nucleoside phosphate <=> ADP + Nucleoside diphosphate | cytosol | - | WP_002116973.1 or B801_RS0118655 | -
5-Nucleotidase (dAMP) | dAMP(2-) + H2O => 2-deoxyadenosine + phosphate | cytosol | 3.1.3.5, 3.1.3.89 | B801_RS0104340 | -
Deoxyadenosine Deaminase | 2-deoxyadenosine + H2O + H+ => Deoxyinosine + Ammonium | cytosol | 3.5.4.4 | WP_017400067.1 or B801_RS0114390 or WP_017399396.1 or B801_RS0108650 | -
5-Nucleotidase (AMP) | AMP + H2O => Adenosine + phosphate | cytosol | 3.1.3.5 | B801_RS0104340 | -
Adenosine Kinase | Adenosine + ATP => ADP + AMP + H+ | cytosol | 2.7.1.20, 2.7.1.74 | B801_RS0102855 or WP_017398727.1 | -
5-Nucleotidase (dGMP) | dGMP + H2O => Deoxyguanosine + phosphate | cytosol | 3.1.3.5, 3.1.3.89 | B801_RS0104340 | -
3, 5-Cyclic-Nucleotide Phosphodiesterase | 3,5-cyclic GMP(1-) + H2O => GMP + H+ | cytosol | 3.1.4.17, 3.1.4.35 | WP_017399634.1 or B801_RS0115355 | -
guanosine-3,5-bis(diphosphate) 3-diphosphatase | H2O + Guanosine 3,5-bis(diphosphate) => GDP + Diphosphate | cytosol | 3.1.7.2 | B801_RS0118670 | -
Ribonucleoside-Diphosphate Reductase (ADP) | ADP + Reduced thioredoxin => dADP + H2O + Oxidized thioredoxin | cytosol | 1.17.4.1 | B801_RS0111875 or B801_RS0111885 | -
Ribonucleoside-Diphosphate Reductase (GDP) | GDP + Reduced thioredoxin => dGDP + H2O + Oxidized thioredoxin | cytosol | 1.17.4.1 | B801_RS0111875 or B801_RS0111885 | -
Ribonucleoside-Diphosphate Reductase (UDP) | Reduced thioredoxin + UDP => dUDP + H2O + Oxidized thioredoxin | cytosol | 1.17.4.1 | B801_RS0111875 or B801_RS0111885 | -
Sulfate Adenylyltransferase | ATP + H+ + sulfate => 5-adenylyl sulfate(2-) + Diphosphate | cytosol | 2.7.7.4 | 1221309.3.440_9.peg or 1221309.3.441_10.peg | -
Adenylyl-Sulfate Kinase | 5-adenylyl sulfate(2-) + ATP => ADP + H+ + Phosphoadenosine phosphosulfate | cytosol | 2.7.1.25 | 1221309.3.440_9.peg | -
Thymidylate Synthase | dUMP + 5,10-Methylenetetrahydrofolate => 7,8-Dihydrofolate + dTMP | cytosol | 2.1.1.45 | 1221309.3.686_20.peg | -
DTMP Kinase | ATP + dTMP => ADP + dTDP | cytosol | 2.7.4.12, 2.7.4.13, 2.7.4.9 | B801_RS0107360 or WP_017398991.1 or WP_017399255.1 | -
adenylate kinase (dTTP) | AMP + dTTP <=> ADP + dTDP | cytosol | - | 1221309.3.418_17.peg | -
Nucleoside-Diphosphate Kinase (ATP:dTDP) | ATP + dTDP <=> ADP + dTTP | cytosol | 2.7.4.6 | B801_RS0103730 or WP_000963851.1 | -
UMP Kinase | ATP + UMP <=> ADP + UDP | cytosol | 2.7.4.14, 2.7.4.22, 2.7.4.4 | (B801_RS0102150 or WP_002117671.1) or (WP_002116973.1 or B801_RS0118655) | -
ITPcytidine 5-phosphotransferase | Cytidine + ITP(3-) => CMP + H+ + IDP(3-) | cytosol | 2.7.4.14 | B801_RS0109625 or WP_017399506.1 | -
Nucleoside-Diphosphate Kinase (ATP:IDP) | ATP + IDP(3-) <=> ADP + ITP(3-) | cytosol | 2.7.4.6 | B801_RS0103730 or WP_000963851.1 | -

Subsystem: Nucleotide interconversion